Cardiolipin Biosynthesis CL(13:0/a-15:0/18:2(9Z,11Z)/22:0) (SMP0196507)

Organism: Homo sapiens
Category: Metabolite Pathway / Metabolic

Summary
Cardiolipin (CL) is an important component of the inner mitochondrial membrane where it constitutes about 20% of the total lipid composition. It is essential for the optimal function of numerous enzymes that are involved in mitochondrial energy metabolism (Wikipedia). Cardiolipin biosynthesis occurs mainly in the mitochondria, but there also exists an alternative synthesis route for CDP-diacylglycerol that takes place in the endoplasmic reticulum. This second route may supplement this pathway. All membrane-localized enzymes are coloured dark green in the image. First, dihydroxyacetone phosphate (or glycerone phosphate) from glycolysis is used by the cytosolic enzyme glycerol-3-phosphate dehydrogenase [NAD(+)] to synthesize sn-glycerol 3-phosphate. Second, the mitochondrial outer membrane enzyme glycerol-3-phosphate acyltransferase esterifies an acyl-group to the sn-1 position of sn-glycerol 3-phosphate to form 1-acyl-sn-glycerol 3-phosphate (lysophosphatidic acid or LPA). Third, the enzyme 1-acyl-sn-glycerol-3-phosphate acyltransferase converts LPA into phosphatidic acid (PA or 1,2-diacyl-sn-glycerol 3-phosphate) by esterifying an acyl-group to the sn-2 position of the glycerol backbone. PA is then transferred to the inner mitochondrial membrane to continue cardiolipin synthesis. Fourth, magnesium-dependent phosphatidate cytidylyltransferase catalyzes the conversion of PA into CDP-diacylglycerol. Fifth, CDP-diacylglycerol--glycerol-3-phosphate 3-phosphatidyltransferase synthesizes phosphatidylglycerophosphate (PGP). Sixth, phosphatidylglycerophosphatase and protein-tyrosine phosphatase dephosphorylates PGP to form phosphatidylglycerol (PG). Last, cardiolipin synthase catalyzes the synthesis of cardiolipin by transferring a phosphatidyl group from a second CDP-diacylglycerol to PG. It requires a divalent metal cation cofactor.

References
PMID 16678169, PMID 21173190, PMID 22409430, PMID 18238778, PMID 24549054, PMID 7772607, PMID 14702039, PMID 17974005